Path2Models BMID000000142593: Porphyrin and chlorophyll metabolism
Organism: Brucella melitensis NI
45 reactions and 39 genes.
The model assigns no subsystems; reactions are grouped by the KEGG pathway of their KEGG reaction, so a group may be only a fragment of its pathway. Arrows are two-way because the pipeline did not curate directions.

- H(+) + glycine + succinyl-CoA(5-) ⇌ CoA + CO(2) + 5-aminolevulinate in the intracellular. succinyl-CoA:glycine C-succinyltransferase (decarboxylating) (EC 2.3.1.37), encoded by BMNI_I0345. KEGG R00830.
- H(+) + 2 H2O + porphobilinogen(1-) ⇌ 2 5-aminolevulinate in the intracellular. 5-aminolevulinate hydro-lyase (adding 5-aminolevulinate and cyclizing; porphobilinogen-forming) (EC 4.2.1.24), encoded by BMNI_I0754. KEGG R00036.
- 5-aminolevulinate ⇌ (S)-4-amino-5-oxopentanoic acid zwitterion in the intracellular. (S)-4-Amino-5-oxopentanoate 4,5-aminomutase (EC 5.4.3.8), encoded by BMNI_II0399 or BMNI_II1050. KEGG R02272.
- 2 CO(2) + 2 5'-deoxyadenosine + protoporphyrinogen(2-) + 2 L-methionine zwitterion ⇌ 2 S-adenosyl-L-methionine + coproporphyrinogen III(4-) in the intracellular. coproporphyrinogen-III:S-adenosyl-L-methionine oxidoreductase(decarboxylating) (EC 1.3.99.22), encoded by BMNI_I0175 or BMNI_I0656 or BMNI_II1144 or BMNI_I1494. KEGG R06895.
- H(+) + 2 S-adenosyl-L-homocysteine + dihydrosirohydrochlorin ⇌ 2 S-adenosyl-L-methionine + uroporphyrinogen III(8-) in the intracellular. S-adenosyl-L-methionine:uroporphyrin-III C-methyltransferase (EC 2.1.1.107), encoded by BMNI_I0178 or BMNI_I1260. KEGG R03194.
- H(+) + S-adenosyl-L-homocysteine + cobalt-factor III ⇌ S-adenosyl-L-methionine + cobalt-sirohydrochlorin in the intracellular. S-adenosyl-L-methionine:cobalt-factor-II C20-methyltransferase (EC 2.1.1.151), encoded by BMNI_I1249. KEGG R05808.
- S-adenosyl-L-homocysteine + cobalt-precorrin 4 ⇌ S-adenosyl-L-methionine + cobalt-precorrin 3 in the intracellular. R05809 (EC 2.1.1.131), encoded by BMNI_I1250. KEGG R05809.
- H(+) + S-adenosyl-L-homocysteine + cobalt-precorrin 5 ⇌ S-adenosyl-L-methionine + cobalt-precorrin 4 in the intracellular. cobalt-precorrin-4 methyltransferase (EC 2.1.1.133), encoded by BMNI_I1263. KEGG R05810.
- H(+) + precorrin-3A(7-) + S-adenosyl-L-homocysteine ⇌ S-adenosyl-L-methionine + dihydrosirohydrochlorin in the intracellular. S-adenosyl-L-methionine:precorrin-4 C20-methyltransferase (EC 2.1.1.130), encoded by BMNI_I1249. KEGG R03948.
- 2 H(+) + precorrin-4(8-) + S-adenosyl-L-homocysteine ⇌ precorrin-3B(7-) + S-adenosyl-L-methionine in the intracellular. S-adenosyl-L-methionine:precorrin-3B C17-methyltransferase (EC 2.1.1.131), encoded by BMNI_I1250. KEGG R05180.
- H(+) + precorrin-5(8-) + S-adenosyl-L-homocysteine ⇌ precorrin-4(8-) + S-adenosyl-L-methionine in the intracellular. S-adenosyl-L-methionine:precorrin-4 C11 methyltransferase (EC 2.1.1.133), encoded by BMNI_I1263. KEGG R05181.
- 2 H(+) + CO(2) + precorrin-8X(7-) + 2 S-adenosyl-L-homocysteine ⇌ 2 S-adenosyl-L-methionine + precorrin-6B in the intracellular. S-Adenosyl-L-methionine:1-precorrin-6Y C5,15-methyltransferase (C-12-decarboxylating) (EC 2.1.1.132), encoded by BMNI_I1246. KEGG R05149.
- 2 H(+) + S-adenosyl-L-homocysteine + cobalt-precorrin-6A ⇌ S-adenosyl-L-methionine + Cobalt-precorrin 5B in the intracellular. S-adenosyl-L-methionine:cobalt-precorrin-5B (C1)-methyltransferase (EC 2.1.1.195), encoded by BMNI_I1261. KEGG R07773.
- H(+) + acetaldehyde + Cobalt-precorrin 5B ⇌ 2 H(+) + H2O + cobalt-precorrin 5 in the intracellular. cobalt-precorrin 5A acylhydrolase (EC 3.7.1.12), encoded by BMNI_I1250 or BMNI_I1264. KEGG R07772.
- H(+) + H(+) + precorrin-6A + NADPH ⇌ NADP(+) + precorrin-6B in the intracellular. precorrin-6Y:NADP+ oxidoreductase (EC 1.3.1.54), encoded by BMNI_I1262. KEGG R05150.
- H(+) + cobalt-precorrin-6A + NADPH ⇌ NADP(+) + cobalt-dihydro-precorrin 6 in the intracellular. R05812 (EC 1.3.1.54), encoded by BMNI_I1262. KEGG R05812.
- H(+) + NADH(2-) + precorrin-3A(7-) + dioxygen ⇌ precorrin-3B(7-) + H2O + NAD(+) in the intracellular. precorrin-3A,NADH:oxygen oxidoreductase (20-hydroxylating) (EC 1.14.13.83), encoded by BMNI_I1247. KEGG R05217.
- H(+) + NADH(2-) + sirohydrochlorin ⇌ NAD(+) + dihydrosirohydrochlorin in the intracellular. S-Adenosyl-L-methionine:uroporphyrin-III C-methyltransferase (EC 1.3.1.76, 2.1.1.107), encoded by BMNI_I0178. KEGG R03947.
- 4 H(+) + uroporphyrinogen III(8-) ⇌ 4 CO(2) + coproporphyrinogen III(4-) in the intracellular. Uroporphyrinogen-III carboxy-lyase (EC 4.1.1.37), encoded by BMNI_I1967. KEGG R03197.
- 2 H(+) + dioxygen + coproporphyrinogen III(4-) ⇌ 2 CO(2) + 2 H2O + protoporphyrinogen(2-) in the intracellular. Coproporphyrinogen:oxygen oxidoreductase(decarboxylating) (EC 1.3.3.3), encoded by BMNI_I1494 or BMNI_I0175 or BMNI_I0656 or BMNI_II1144. KEGG R03220.
- 4 H(+) + uroporphyrinogen I ⇌ 4 CO(2) + coproporphyrinogen I in the intracellular. Uroporphyrinogen I carboxy-lyase (EC 4.1.1.37), encoded by BMNI_I1967. KEGG R04972.
- H2O + uroporphyrinogen III(8-) ⇌ preuroporphyrinogen(8-) in the intracellular. Hydroxymethylbilane hydro-lyase(cyclizing) (EC 4.2.1.75), encoded by BMNI_I1793. KEGG R03165.
- H2O + 4 porphobilinogen(1-) ⇌ 4 NH4(+) + preuroporphyrinogen(8-) in the intracellular. porphobilinogen:(4-[2-carboxyethyl]-3-[carboxymethyl]pyrrol-2-yl)methyltransferase (hydrolysing) (EC 2.5.1.61, 4.2.1.24, 4.3.1.8), encoded by BMNI_I1794. KEGG R00084.
- H2O + heme b + Farnesyl diphosphate ⇌ diphosphate(3-) + ferroheme o in the intracellular. protoheme IX farnesyltransferase (EC 2.5.1.-), encoded by BMNI_I0481. KEGG R07411.
- ferroheme o ⇌ heme a in the intracellular. R07412, encoded by BMNI_I0779. KEGG R07412.
- ATP + L-glutamate + tRNA(Glu) ⇌ diphosphate(3-) + AMP + L-glutamyl-tRNA(Glu) in the intracellular. L-glutamate:tRNA(Glu) ligase (AMP-forming) (EC 6.1.1.17, 6.1.1.24), encoded by BMNI_I0992 or BMNI_I1117. KEGG R05578.
- H(+) + GTP + adenosylcobinamide phosphate(1-) ⇌ diphosphate(3-) + adenosylcobinamide-GDP in the intracellular. R05222 (EC 2.7.7.62), encoded by BMNI_I1271. KEGG R05222.
- H(+) + GMP(3-) + adenosylcobalamin ⇌ adenosylcobinamide-GDP + alpha-ribazole in the intracellular. R05223 (EC 2.7.8.26), encoded by BMNI_I0853. KEGG R05223.
- 2 H(+) + heme b ⇌ Fe(2+) + Protoporphyrin in the intracellular. protoheme ferro-lyase (protoporphyrin-forming) (EC 4.99.1.1), encoded by BMNI_II0074. KEGG R00310.
- H(+) + 2 H(+) + siroheme ⇌ Fe(2+) + sirohydrochlorin in the intracellular. S-Adenosyl-L-methionine:uroporphyrin-III C-methyltransferase (EC 4.99.1.4), encoded by BMNI_I0178. KEGG R02864.
- H(+) + precorrin-8X(7-) ⇌ hydrogenobyrinate in the intracellular. Precorrin 8X 11,12-methylmutase (EC 5.4.1.2), encoded by BMNI_I1248. KEGG R05177.
- 2 H2O + 2 ATP + 2 L-glutamine zwitterion + hydrogenobyrinate ⇌ 2 H(+) + 2 ADP + 2 L-glutamate + 2 phosphate + hydrogenobyrinate a,c-diamide in the intracellular. R05224 (EC 6.3.5.9), encoded by BMNI_I1259. KEGG R05224.
- 2 H(+) + 2 ADP + 2 L-glutamate + 2 phosphate + cob(II)yrinic acid a,c diamide(4-) ⇌ cob(II)yrinate(6-) + 2 H2O + 2 ATP + 2 L-glutamine zwitterion in the intracellular. cobyrinate:L-glutamine amido-ligase (ADP-forming) (EC 6.3.5.11), encoded by BMNI_I1259. KEGG R05815.
- cob(II)yrinate(6-) ⇌ cobalt-precorrin-8X in the intracellular. R05814 (EC 5.4.1.2), encoded by BMNI_I1248. KEGG R05814.
- 4 H(+) + 4 ADP + adenosylcobyrate + 4 L-glutamate + 4 phosphate ⇌ adenosylcob(III)yrinate a,c-diamide + 4 H2O + 4 ATP + 4 L-glutamine zwitterion in the intracellular. R05225 (EC 6.3.5.10), encoded by BMNI_I1274. KEGG R05225.
- H(+) + ATP + Cob(I)yrinate a,c diamide ⇌ adenosylcob(III)yrinate a,c-diamide + triphosphate(4-) in the intracellular. ATP:cob(I)yrinic acid-a,c-diamide Cobeta-adenosyltransferase (EC 2.5.1.17), encoded by BMNI_I1268. KEGG R05220.
- H(+) + cob(I)inamide + ATP ⇌ triphosphate(4-) + adenosylcobinamide in the intracellular. ATP:cobinamide Cobeta-adenosyltransferase (EC 2.5.1.17), encoded by BMNI_I1268. KEGG R07268.
- H(+) + ADP + adenosylcobinamide phosphate(1-) ⇌ ATP + adenosylcobinamide in the intracellular. R05221 (EC 2.7.1.156), encoded by BMNI_I1271. KEGG R05221.
- H(+) + GTP + adenosylcobinamide ⇌ H(+) + GDP(2-) + adenosylcobinamide phosphate(1-) in the intracellular. R06558 (EC 2.7.1.156), encoded by BMNI_I1271. KEGG R06558.
- H(+) + ADP + adenosylcobinamide phosphate(1-) + phosphate ⇌ (R)-1-ammoniopropan-2-yl phosphate(1-) + ATP + adenosylcobyrate in the intracellular. adenosylcobyric acid:(R)-1-aminopropan-2-yl phosphate ligase (EC 6.3.1.10), encoded by BMNI_I1257 or BMNI_I1258. KEGG R06529.
- H(+) + adenosylcobinamide + ADP + phosphate ⇌ (2R)-2-hydroxypropylammonium + ATP + adenosylcobyrate in the intracellular. adenosylcobyric acid:(R)-1-aminopropan-2-ol ligase (ADP-forming) (EC 6.3.1.10), encoded by BMNI_I1257 or BMNI_I1258. KEGG R07302.
- H2O + adenosylcobinamide ⇌ (2R)-2-hydroxypropylammonium + adenosylcobyrate in the intracellular. adenosylcobinamide amidohydrolase (EC 3.5.1.90), encoded by BMNI_I1257 or BMNI_I1258. KEGG R05226.
- H2O + ATP + Co(2+) + hydrogenobyrinate a,c-diamide ⇌ 3 H(+) + ADP + phosphate + cob(II)yrinic acid a,c diamide(4-) in the intracellular. hydrogenobyrinic-acid-a,c-diamide:cobalt cobalt-ligase (ADP-forming) (EC 6.6.1.2), encoded by BMNI_I1269 or BMNI_I1922 or BMNI_I1923. KEGG R05227.
- 2 H(+) + flavin mononucleotide + 2 Cob(I)yrinate a,c diamide ⇌ FMNH2 + 2 cob(II)yrinic acid a,c diamide(4-) in the intracellular. cob(II)yrinic acid-a,c-diamide:FMN oxidoreductase (EC 1.16.8.1), encoded by BMNI_I1255. KEGG R05218.
- H(+) + alpha-ribazole 5'-phosphate(2-) + nicotinate ⇌ 5,6-dimethylbenzimidazole + nicotinate beta-D-ribonucleotide in the intracellular. Nicotinate-nucleotide:dimethylbenzimidazole phospho-D-ribosyltransferase (EC 2.4.2.21), encoded by BMNI_I0854. KEGG R04148.